menaquinol-6 biosynthesis in an organism or community that the file does not name
Subsystem of filtered-Reactions.tbl (DriesClose/Validation-PaRMMoSaHN), a genome-scale metabolic model of an organism or community that the file does not name. It holds 3 reactions and 1 gene.

reaction | equation | compartment | EC | gene rule | PMID
rxn04674_c0: rxn04674 | S-Adenosyl-L-methionine + Demethylphylloquinone → H+ + S-Adenosyl-homocysteine + Vitamin K1 | cytosol | 2.1.1.163 | EABAIN_09005 | -
rxn08130_c0: S-adenosylmethione:2-demthylmenaquinole methyltransferase (menaquinone 8) | S-Adenosyl-L-methionine + 2-Demethylmenaquinol 8 → H+ + S-Adenosyl-homocysteine + Menaquinol 8 | cytosol | 2.1.1.163 | EABAIN_09005 | -
rxn25456_c0: RXN-9220 | S-Adenosyl-L-methionine + 2-[(2E,6E,10E,14E,18E)-3,7,11,15,19,23-hexamethyltetracosa-2,6,10,14,18,22-hexaen-1-yl]naphthalene-1,4-diol → H+ + S-Adenosyl-homocysteine + Menaquinol6 | cytosol | 2.1.1.163 | EABAIN_09005 | -